1,5-anhydrofructose degradation in an organism or community that the file does not name
Subsystem of B_producta (DriesClose/Validation-PaRMMoSaHN), a genome-scale metabolic model of an organism or community that the file does not name. It holds 5 reactions and 4 genes.

1. D-glucose-6-phosphate aldose-ketose-isomerase (rxn00558_c0), EC 5.3.1.9
   D-glucose-6-phosphate <-> D-fructose-6-phosphate  (cytosol)
   Genes: OCPOBL_16605 or OCPOBL_20340
   KEGG R00771; MetaNetX MNXR106678

2. beta-D-Glucose 6-phosphate ketol-isomerase (rxn02380_c0), EC 5.3.1.9
   beta-D-Glucose 6-phosphate <-> D-fructose-6-phosphate  (cytosol)
   Genes: OCPOBL_16605 or OCPOBL_20340

3. ATP:D-mannose 6-phosphotransferase (rxn00975_c0), EC 2.7.1.7
   ATP + D-Mannose -> H+ + ADP + D-mannose-6-phosphate  (cytosol)
   Genes: OCPOBL_02520 or OCPOBL_27435
   KEGG R01326; MetaNetX MNXR95795

4. alpha-D-Glucose 6-phosphate ketol-isomerase (rxn01977_c0), EC 5.3.1.9
   D-glucose-6-phosphate <-> beta-D-Glucose 6-phosphate  (cytosol)
   Genes: OCPOBL_16605 or OCPOBL_20340

5. alpha-D-Glucose 6-phosphate ketol-isomerase (rxn15364_c0), EC 5.3.1.9
   6-O-phosphonato-alpha-D-glucopyranose <-> 6-O-phosphonato-beta-D-fructofuranose  (cytosol)
   Genes: OCPOBL_16605 or OCPOBL_20340

Genes: OCPOBL_16605, OCPOBL_20340, OCPOBL_02520, OCPOBL_27435